One subsystem of SRR9205538.asm1 (Gibbons-Lab/2021_microbiome_course_data), a genome-scale metabolic model of an organism or community that the file does not name: 72 reactions and 3 genes.
The model file names no subsystems; reactions are grouped by the subsystem or pathway that their identifiers have in BiGG, VMH, KEGG or MetaCyc, so a group may be only a fragment of its pathway.

reaction | equation | compartment | EC | gene rule | PMID
3 Hydroxyacyl ACPCoA Transacylase | (R)-3-Hydroxyoctanoyl-[acyl-carrier protein] + Coenzyme A <=> Acyl carrier protein + (R)-Hydroxyoctanoyl-CoA | cytosol | - | - | -
3 hydroxyacyl Coa dehydratase   3R  3 hydroxyoctanoyl CoA | (R)-Hydroxyoctanoyl-CoA <=> H2O + Trans-Oct-2-enoyl-CoA | cytosol | - | - | -
R hydroxy acyl CoA thioesterase  C80 | (R)-Hydroxyoctanoyl-CoA + H2O => 3 hydroxyoctanoic acid + Coenzyme A + H+ | cytosol | - | - | -
R 3 Hydroxyacid Acyl CoA Synthetase  C80 | 3 hydroxyoctanoic acid + ATP + Coenzyme A => (R)-Hydroxyoctanoyl-CoA + AMP + Diphosphate | cytosol | - | k141_49_28 or k141_63_73 | -
3R  3 Hydroxyacyl CoANADP oxidoreductase | 3-Oxooctanoyl-CoA + H+ + Nicotinamide adenine dinucleotide phosphate - reduced <=> (R)-Hydroxyoctanoyl-CoA + Nicotinamide adenine dinucleotide phosphate | cytosol | 1.1.1.36 | k141_60_172 | -
R 3 Hydroxyacid Acyl CoA Synthetase  C40 | ATP + (R)-3-Hydroxybutanoate + Coenzyme A => (R)-3-Hydroxybutyryl-CoA + AMP + Diphosphate | cytosol | - | k141_49_28 or k141_63_73 | -
3R  3 Hydroxyacyl CoANADP oxidoreductase | 3-Oxodecanoyl-CoA + H+ + Nicotinamide adenine dinucleotide phosphate - reduced <=> (R)-Hydroxydecanoyl-CoA + Nicotinamide adenine dinucleotide phosphate | cytosol | 1.1.1.36 | k141_60_172 | -
R hydroxy acyl CoA thioesterase  C100 | (R)-Hydroxydecanoyl-CoA + H2O => 3 hydroxydecanoic acid + Coenzyme A + H+ | cytosol | - | - | -
R 3 Hydroxyacid Acyl CoA Synthetase  C100 | 3 hydroxydecanoic acid + ATP + Coenzyme A => (R)-Hydroxydecanoyl-CoA + AMP + Diphosphate | cytosol | - | k141_49_28 or k141_63_73 | -
R  Hydroxyacyl CoANADP oxidoreductase | 3-Oxododecanoyl-CoA + H+ + Nicotinamide adenine dinucleotide phosphate - reduced <=> (R)-3-Hydroxydodecanoyl-CoA + Nicotinamide adenine dinucleotide phosphate | cytosol | - | k141_60_172 | -
R hydroxy acyl CoA thioesterase  C120 | (R)-3-Hydroxydodecanoyl-CoA + H2O => 3 Hydroxydodecanoic acid + Coenzyme A + H+ | cytosol | - | - | -
R 3 Hydroxyacid Acyl CoA Synthetase  C120 | 3 Hydroxydodecanoic acid + ATP + Coenzyme A => (R)-3-Hydroxydodecanoyl-CoA + AMP + Diphosphate | cytosol | - | k141_49_28 or k141_63_73 | -
R  Hydroxyacyl CoANADP oxidoreductase | 3 oxo 5Z dodedecenyl CoA + H+ + Nicotinamide adenine dinucleotide phosphate - reduced <=> (R)-Hydroxydodecanoyl-5-en-CoA + Nicotinamide adenine dinucleotide phosphate | cytosol | - | k141_60_172 | -
R hydroxy acyl CoA thioesterase  C121 | (R)-Hydroxydodecanoyl-5-en-CoA + H2O => 3 Hydroxydodecanoic 5 en acid + Coenzyme A + H+ | cytosol | - | - | -
R 3 Hydroxyacid Acyl CoA Synthetase  C121 | 3 Hydroxydodecanoic 5 en acid + ATP + Coenzyme A => (R)-Hydroxydodecanoyl-5-en-CoA + AMP + Diphosphate | cytosol | - | k141_49_28 or k141_63_73 | -
R  Hydroxyacyl CoANADP oxidoreductase | 3 oxo 6Z dodedecenyl CoA + H+ + Nicotinamide adenine dinucleotide phosphate - reduced <=> 3 hydroxy 6Z dodedecenyl CoA + Nicotinamide adenine dinucleotide phosphate | cytosol | - | k141_60_172 | -
R hydroxy acyl CoA thioesterase  C121d6 | 3 hydroxy 6Z dodedecenyl CoA + H2O => 3 Hydroxydodecanoic 6 en acid + Coenzyme A + H+ | cytosol | - | - | -
R 3 Hydroxyacid Acyl CoA Synthetase  C121d6 | 3 Hydroxydodecanoic 6 en acid + ATP + Coenzyme A => 3 hydroxy 6Z dodedecenyl CoA + AMP + Diphosphate | cytosol | - | k141_49_28 or k141_63_73 | -
3R  3 Hydroxyacyl CoANADP oxidoreductase | 3-Oxotetradecanoyl-CoA + H+ + Nicotinamide adenine dinucleotide phosphate - reduced <=> (R)-3-hydroxytetradecanoyl-coa + Nicotinamide adenine dinucleotide phosphate | cytosol | 1.1.1.36 | k141_60_172 | -
R hydroxy acyl CoA thioesterase  C140 | (R)-3-hydroxytetradecanoyl-coa + H2O => 3 Hydroxytetradecanoic acid + Coenzyme A + H+ | cytosol | - | - | -
R 3 Hydroxyacid Acyl CoA Synthetase  C140 | 3 Hydroxytetradecanoic acid + ATP + Coenzyme A => (R)-3-hydroxytetradecanoyl-coa + AMP + Diphosphate | cytosol | - | k141_49_28 or k141_63_73 | -
R  Hydroxyacyl CoANADP oxidoreductase | 3 oxo 5Z tetradecenyl CoA + H+ + Nicotinamide adenine dinucleotide phosphate - reduced <=> 3 hydroxy 5Z tetradecenyl CoA + Nicotinamide adenine dinucleotide phosphate | cytosol | - | k141_60_172 | -
R hydroxy acyl CoA thioesterase  C141 | 3 hydroxy 5Z tetradecenyl CoA + H2O => 3 hydroxy 5Z tetradecenic acid + Coenzyme A + H+ | cytosol | - | - | -
R 3 Hydroxyacid Acyl CoA Synthetase  C141 | 3 hydroxy 5Z tetradecenic acid + ATP + Coenzyme A => 3 hydroxy 5Z tetradecenyl CoA + AMP + Diphosphate | cytosol | - | k141_49_28 or k141_63_73 | -
R  Hydroxyacyl CoANADP oxidoreductase | 3 oxo 7Z tetradecenyl CoA + H+ + Nicotinamide adenine dinucleotide phosphate - reduced <=> (R)-3-hydroxy-cis-myristol-7-eoyl-CoA + Nicotinamide adenine dinucleotide phosphate | cytosol | - | k141_60_172 | -
R hydroxy acyl CoA thioesterase  C141 | (R)-3-hydroxy-cis-myristol-7-eoyl-CoA + H2O => 3 hydroxy cis myristol 7 en + Coenzyme A + H+ | cytosol | - | - | -
R 3 Hydroxyacid Acyl CoA Synthetase  C141 | 3 hydroxy cis myristol 7 en + ATP + Coenzyme A => (R)-3-hydroxy-cis-myristol-7-eoyl-CoA + AMP + Diphosphate | cytosol | - | k141_49_28 or k141_63_73 | -
R  Hydroxyacyl CoANADP oxidoreductase | 3 oxo 5Z 8Z tetradec dienyl CoA + H+ + Nicotinamide adenine dinucleotide phosphate - reduced <=> 3 hydroxy 5Z 8Z tetradecedienyl CoA + Nicotinamide adenine dinucleotide phosphate | cytosol | - | k141_60_172 | -
R hydroxy acyl CoA thioesterase  C142 | 3 hydroxy 5Z 8Z tetradecedienyl CoA + H2O => 3 hydroxy 5Z 8Z tetradecedienic acid + Coenzyme A + H+ | cytosol | - | - | -
R 3 Hydroxyacid Acyl CoA Synthetase  C142 | 3 hydroxy 5Z 8Z tetradecedienic acid + ATP + Coenzyme A => 3 hydroxy 5Z 8Z tetradecedienyl CoA + AMP + Diphosphate | cytosol | - | k141_49_28 or k141_63_73 | -
3R  3 Hydroxyacyl CoANADP oxidoreductase | 3-Oxohexanoyl-CoA + H+ + Nicotinamide adenine dinucleotide phosphate - reduced <=> (R)-Hydroxyhexanoyl-CoA + Nicotinamide adenine dinucleotide phosphate | cytosol | 1.1.1.36 | k141_60_172 | -
R hydroxy acyl CoA thioesterase  C60 | (R)-Hydroxyhexanoyl-CoA + H2O => 3 hydroxyhexanoic acid + Coenzyme A + H+ | cytosol | - | - | -
R 3 Hydroxyacid Acyl CoA Synthetase  C60 | 3 hydroxyhexanoic acid + ATP + Coenzyme A => (R)-Hydroxyhexanoyl-CoA + AMP + Diphosphate | cytosol | - | k141_49_28 or k141_63_73 | -
3R  3 Hydroxyacyl CoANADP oxidoreductase | 3 oxoheptanoyl CoA + H+ + Nicotinamide adenine dinucleotide phosphate - reduced <=> 3 Hydroxyheptanoyl CoA + Nicotinamide adenine dinucleotide phosphate | cytosol | - | k141_60_172 | -
R hydroxy acyl CoA thioesterase  C70 | 3 Hydroxyheptanoyl CoA + H2O => 3 hydroxyheptanoic acid + Coenzyme A + H+ | cytosol | - | - | -
R 3 Hydroxyacid Acyl CoA Synthetase  C70 | 3 hydroxyheptanoic acid + ATP + Coenzyme A => 3 Hydroxyheptanoyl CoA + AMP + Diphosphate | cytosol | - | k141_49_28 or k141_63_73 | -
3R  3 Hydroxyacyl CoANADP oxidoreductase | 3 Oxononanoyl CoA + H+ + Nicotinamide adenine dinucleotide phosphate - reduced <=> 3 Hydroxynonanoyl CoA + Nicotinamide adenine dinucleotide phosphate | cytosol | - | k141_60_172 | -
R hydroxy acyl CoA thioesterase  C90 | 3 Hydroxynonanoyl CoA + H2O => 3 hydroxynonanoic acid + Coenzyme A + H+ | cytosol | - | - | -
R 3 Hydroxyacid Acyl CoA Synthetase  C90 | 3 hydroxynonanoic acid + ATP + Coenzyme A => 3 Hydroxynonanoyl CoA + AMP + Diphosphate | cytosol | - | k141_49_28 or k141_63_73 | -
R  Hydroxyacyl CoANADP oxidoreductase | 3 Oxophenyldecanoyl CoA + H+ + Nicotinamide adenine dinucleotide phosphate - reduced <=> 3 Hydroxyphenyldecanoyl CoA + Nicotinamide adenine dinucleotide phosphate | cytosol | - | k141_60_172 | -
R hydroxy phenyl acyl CoA thioesterase  Phenyl C100 | 3 Hydroxyphenyldecanoyl CoA + H2O => 3 Hydroxy 10 phenyldecanoic acid + Coenzyme A + H+ | cytosol | - | - | -
R 3 Hydroxyacid Acyl CoA Synthetase  Phenyl C100 | 3 Hydroxy 10 phenyldecanoic acid + ATP + Coenzyme A => 3 Hydroxyphenyldecanoyl CoA + AMP + Diphosphate | cytosol | - | k141_63_73 | -
R  Hydroxyacyl CoANADP oxidoreductase | 3 Oxophenylbutanoyl CoA + H+ + Nicotinamide adenine dinucleotide phosphate - reduced <=> 3 Hydroxyphenylbutanoyl CoA + Nicotinamide adenine dinucleotide phosphate | cytosol | - | k141_60_172 | -
R hydroxy phenyl acyl CoA thioesterase  Phenyl C40 | 3 Hydroxyphenylbutanoyl CoA + H2O => 3 Hydroxyphenylbutanoic acid + Coenzyme A + H+ | cytosol | - | - | -
R 3 Hydroxyacid Acyl CoA Synthetase  Phenyl C40 | 3 Hydroxyphenylbutanoic acid + ATP + Coenzyme A => 3 Hydroxyphenylbutanoyl CoA + AMP + Diphosphate | cytosol | - | k141_63_73 | -
R  Hydroxyacyl CoANADP oxidoreductase | 3 Oxophenylpentanoyl CoA + H+ + Nicotinamide adenine dinucleotide phosphate - reduced <=> 3 Hydroxyphenylpentanoyl CoA + Nicotinamide adenine dinucleotide phosphate | cytosol | - | k141_60_172 | -
R hydroxy phenyl acyl CoA thioesterase  Phenyl C50 | 3 Hydroxyphenylpentanoyl CoA + H2O => 3 Hydroxy 5 phenylpentanoic acic + Coenzyme A + H+ | cytosol | - | - | -
R 3 Hydroxyacid Acyl CoA Synthetase  Phenyl C50 | 3 Hydroxy 5 phenylpentanoic acic + ATP + Coenzyme A => 3 Hydroxyphenylpentanoyl CoA + AMP + Diphosphate | cytosol | - | k141_63_73 | -
R  Hydroxyacyl CoANADP oxidoreductase | 3 Oxophenylhexanoyl CoA + H+ + Nicotinamide adenine dinucleotide phosphate - reduced <=> 3 Hydroxyphenylhexanoyl CoA + Nicotinamide adenine dinucleotide phosphate | cytosol | - | k141_60_172 | -
R hydroxy phenyl acyl CoA thioesterase  Phenyl C60 | 3 Hydroxyphenylhexanoyl CoA + H2O => 3 Hydroxy 6 phenylhexanoic acid + Coenzyme A + H+ | cytosol | - | - | -
R 3 Hydroxyacid Acyl CoA Synthetase  Phenyl C60 | 3 Hydroxy 6 phenylhexanoic acid + ATP + Coenzyme A => 3 Hydroxyphenylhexanoyl CoA + AMP + Diphosphate | cytosol | - | k141_63_73 | -
R  Hydroxyacyl CoANADP oxidoreductase | 3 Oxophenylheptanoyl CoA + H+ + Nicotinamide adenine dinucleotide phosphate - reduced <=> 3 Hydroxyphenylheptanoyl CoA + Nicotinamide adenine dinucleotide phosphate | cytosol | - | k141_60_172 | -
R hydroxy phenyl acyl CoA thioesterase  Phenyl C70 | 3 Hydroxyphenylheptanoyl CoA + H2O => 3 Hydroxy 7 phenylheptanoic acid + Coenzyme A + H+ | cytosol | - | - | -
R 3 Hydroxyacid Acyl CoA Synthetase  Phenyl C70 | 3 Hydroxy 7 phenylheptanoic acid + ATP + Coenzyme A => 3 Hydroxyphenylheptanoyl CoA + AMP + Diphosphate | cytosol | - | k141_63_73 | -
R  Hydroxyacyl CoANADP oxidoreductase | 3 Oxophenyloctanoyl CoA + H+ + Nicotinamide adenine dinucleotide phosphate - reduced <=> 3 Hydroxyphenyloctanoyl CoA + Nicotinamide adenine dinucleotide phosphate | cytosol | - | k141_60_172 | -
R hydroxy phenyl acyl CoA thioesterase  Phenyl C80 | 3 Hydroxyphenyloctanoyl CoA + H2O => 3 Hydroxy 8 phenyloctanoic acid + Coenzyme A + H+ | cytosol | - | - | -
R 3 Hydroxyacid Acyl CoA Synthetase  Phenyl C80 | 3 Hydroxy 8 phenyloctanoic acid + ATP + Coenzyme A => 3 Hydroxyphenyloctanoyl CoA + AMP + Diphosphate | cytosol | - | k141_63_73 | -
R  Hydroxyacyl CoANADP oxidoreductase | 3 Oxophenylnonanoyl CoA + H+ + Nicotinamide adenine dinucleotide phosphate - reduced <=> 3 Hydroxyphenylnonanoyl CoA + Nicotinamide adenine dinucleotide phosphate | cytosol | - | k141_60_172 | -
R hydroxy phenyl acyl CoA thioesterase  Phenyl C90 | 3 Hydroxyphenylnonanoyl CoA + H2O => 3 Hydroxy 9 phenylnonanoic acid + Coenzyme A + H+ | cytosol | - | - | -
R 3 Hydroxyacid Acyl CoA Synthetase  Phenyl C90 | 3 Hydroxy 9 phenylnonanoic acid + ATP + Coenzyme A => 3 Hydroxyphenylnonanoyl CoA + AMP + Diphosphate | cytosol | - | k141_63_73 | -
R  Hydroxyacyl CoANADP oxidoreductase | 3 Oxo 6 acetylthiohexanoyl CoA + H+ + Nicotinamide adenine dinucleotide phosphate - reduced <=> 3 Hydroxy 6 acetylthiohexanoyl CoA + Nicotinamide adenine dinucleotide phosphate | cytosol | - | k141_60_172 | -
R hydroxy acetylthio acyl CoA thioesterase  Acetylthio C60 | 3 Hydroxy 6 acetylthiohexanoyl CoA + H2O => 3 Hydroxy 6acetylthiohexanoic acid + Coenzyme A + H+ | cytosol | - | - | -
R 3 Hydroxyacid Acyl CoA Synthetase  Acetylthio C60 | 3 Hydroxy 6acetylthiohexanoic acid + ATP + Coenzyme A => 3 Hydroxy 6 acetylthiohexanoyl CoA + AMP + Diphosphate | cytosol | - | k141_63_73 | -
R 3 Hydroxyacid Acyl CoA Synthetase  C101 | 3 Hydroxy 4Z decenic acid + ATP + Coenzyme A => 3 Hydroxy 4Z decenoyl CoA + AMP + Diphosphate | cytosol | - | k141_49_28 or k141_63_73 | -
R hydroxy phenyl acyl CoA thioesterase  C101 | 3 Hydroxy 4Z decenoyl CoA + H2O => 3 Hydroxy 4Z decenic acid + Coenzyme A + H+ | cytosol | - | - | -
R 3 Hydroxyacid Acyl CoA Synthetase  C160 | 3 Hydroxyhexadecanoic acid + ATP + Coenzyme A => 3 Hydroxyhexadecanoyl CoA + AMP + Diphosphate | cytosol | - | k141_49_28 or k141_63_73 | -
R hydroxy acyl CoA thioesterase  C160 | 3 Hydroxyhexadecanoyl CoA + H2O => 3 Hydroxyhexadecanoic acid + Coenzyme A + H+ | cytosol | - | - | -
R 3 Hydroxyacid Acyl CoA Synthetase  C50 | 3 Hydroxypentanoic acid + ATP + Coenzyme A => 3 Hydroxpypentoyl CoA + AMP + Diphosphate | cytosol | - | k141_49_28 or k141_63_73 | -
3 hydroxyacyl Coa dehydratase   3R  3 hydroxypentanoyl CoA | 3 Hydroxpypentoyl CoA <=> H2O + Pent-2-enoyl-CoA | cytosol | - | - | -
R hydroxy acyl CoA thioesterase  C50 | 3 Hydroxpypentoyl CoA + H2O => 3 Hydroxypentanoic acid + Coenzyme A + H+ | cytosol | - | - | -
R 3 Hydroxyacid Acyl CoA Synthetase  Acetylthio C40 | 3 Hydroxy 4 acetylthiobutanoic acid + ATP + Coenzyme A => 3 Hydroxy 4 acetylthiobutanyl CoA + AMP + Diphosphate | cytosol | - | k141_63_73 | -
R hydroxy acetylthio acyl CoA thioesterase  Acetylthio C40 | 3 Hydroxy 4 acetylthiobutanyl CoA + H2O => 3 Hydroxy 4 acetylthiobutanoic acid + Coenzyme A + H+ | cytosol | - | - | -

Subsystem: PHAs Metabolism